Cardiolipin Biosynthesis CL(15:0/a-21:0/22:0/24:0) (SMP0663324)

Organism: Rattus norvegicus
Category: Metabolite Pathway / Metabolic
Propagated by homology from SMP0222811

Summary:
Cardiolipin (CL) is an important component of the inner mitochondrial membrane where it constitutes about 20% of the total lipid composition. It is essential for the optimal function of numerous enzymes that are involved in mitochondrial energy metabolism (Wikipedia). Cardiolipin biosynthesis occurs mainly in the mitochondria, but there also exists an alternative synthesis route for CDP-diacylglycerol that takes place in the endoplasmic reticulum. This second route may supplement this pathway. All membrane-localized enzymes are coloured dark green in the image. First, dihydroxyacetone phosphate (or glycerone phosphate) from glycolysis is used by the cytosolic enzyme glycerol-3-phosphate dehydrogenase [NAD(+)] to synthesize sn-glycerol 3-phosphate. Second, the mitochondrial outer membrane enzyme glycerol-3-phosphate acyltransferase esterifies an acyl-group to the sn-1 position of sn-glycerol 3-phosphate to form 1-acyl-sn-glycerol 3-phosphate (lysophosphatidic acid or LPA). Third, the enzyme 1-acyl-sn-glycerol-3-phosphate acyltransferase converts LPA into phosphatidic acid (PA or 1,2-diacyl-sn-glycerol 3-phosphate) by esterifying an acyl-group to the sn-2 position of the glycerol backbone. PA is then transferred to the inner mitochondrial membrane to continue cardiolipin synthesis. Fourth, magnesium-dependent phosphatidate cytidylyltransferase catalyzes the conversion of PA into CDP-diacylglycerol. Fifth, CDP-diacylglycerol--glycerol-3-phosphate 3-phosphatidyltransferase synthesizes phosphatidylglycerophosphate (PGP). Sixth, phosphatidylglycerophosphatase and protein-tyrosine phosphatase dephosphorylates PGP to form phosphatidylglycerol (PG). Last, cardiolipin synthase catalyzes the synthesis of cardiolipin by transferring a phosphatidyl group from a second CDP-diacylglycerol to PG. It requires a divalent metal cation cofactor.

References:
PMID 15057822, PMID 22673903, PMID 15489334, PMID 15632090